Nucleotide metabolism - Yersinia pestis Shasta
KEGG pathway ypv01232
Organism: Yersinia pestis Shasta (Prokaryotes > Bacteria > Enterobacteria > Yersinia)
Derived from the reference map by orthology, which does not show that the pathway is active here.
Class: Pathway map

## Deoxyribonucleotide biosynthesis, ADP/GDP/CDP/UDP => dATP/dGTP/dCTP/dUTP (module M00053, complete in this genome)
(1) ADP => dADP. dADP + Thioredoxin disulfide + H2O <=> Thioredoxin + ADP (R02017, EC 1.17.4.1). Catalysed by ribonucleoside-diphosphate reductase alpha chain: BZ15_2343, BZ15_884; ribonucleoside-diphosphate reductase beta chain: nrdB (BZ15_2344), BZ15_885.
(2) dADP <=> dATP. ATP + dADP <=> ADP + dATP (R01137, EC 2.7.4.6). Catalysed by nucleoside-diphosphate kinase: ndk (BZ15_646).
(3) New starting compound: GDP => dGDP. dGDP + Thioredoxin disulfide + H2O <=> GDP + Thioredoxin (R02019, EC 1.17.4.1). Catalysed by ribonucleoside-diphosphate reductase alpha chain: BZ15_2343, BZ15_884; ribonucleoside-diphosphate reductase beta chain: nrdB, BZ15_885.
(4) dGDP <=> dGTP. ATP + dGDP <=> ADP + dGTP (R01857, EC 2.7.4.6). Catalysed by nucleoside-diphosphate kinase: ndk.
(5) New starting compound: CDP => dCDP. dCDP + Thioredoxin disulfide + H2O <=> Thioredoxin + CDP (R02024, EC 1.17.4.1). Catalysed by ribonucleoside-diphosphate reductase alpha chain: BZ15_2343, BZ15_884; ribonucleoside-diphosphate reductase beta chain: nrdB, BZ15_885.
(6) dCDP <=> dCTP. ATP + dCDP <=> ADP + dCTP (R02326, EC 2.7.4.6). Catalysed by nucleoside-diphosphate kinase: ndk.
(7) New starting compound: UDP <=> dUDP. dUDP + Thioredoxin disulfide + H2O <=> Thioredoxin + UDP (R02018, EC 1.17.4.1). Catalysed by ribonucleoside-diphosphate reductase alpha chain: BZ15_2343, BZ15_884; ribonucleoside-diphosphate reductase beta chain: nrdB, BZ15_885.
(8) dUDP <=> dUTP. ATP + dUDP <=> ADP + dUTP (R02331, EC 2.7.4.6). Catalysed by nucleoside-diphosphate kinase: ndk.

## Pyrimidine deoxyribonucleotide biosynthesis, UDP => dTTP (module M00938, complete in this genome)
(1) UDP <=> dUDP. Reaction R02018 (BZ15_2343, BZ15_884, nrdB, BZ15_885), as in step 7 of module M00053.
(2) dUDP <=> dUTP. Reaction R02331 (ndk), as in step 8 of module M00053.
(3) dUTP => dUMP. dUTP + H2O <=> dUMP + Diphosphate (R02100, EC 3.6.1.23). Catalysed by dUTP diphosphatase: dut (BZ15_3521).
(4) dUMP => dTMP. dUMP + 5,10-Methylenetetrahydrofolate <=> Dihydrofolate + dTMP (R02101, EC 2.1.1.45). Catalysed by thymidylate synthase: thyA (BZ15_2790).
(5) dTMP => dTDP. ATP + dTMP <=> ADP + dTDP (R02094, EC 2.7.4.9). Catalysed by dTMP kinase: tmk (BZ15_1946).
(6) dTDP <=> dTTP. ATP + dTDP <=> ADP + dTTP (R02093, EC 2.7.4.6). Catalysed by nucleoside-diphosphate kinase: ndk.

## Guanine ribonucleotide biosynthesis, IMP => GDP,GTP (module M00050, complete in this genome)
(1) IMP => Xanthosine 5'-phosphate. IMP + NAD+ + H2O <=> Xanthosine 5'-phosphate + NADH + H+ (R01130, EC 1.1.1.205). Catalysed by IMP dehydrogenase: guaB (BZ15_658).
(2) Xanthosine 5'-phosphate => GMP. ATP + Xanthosine 5'-phosphate + Ammonia <=> AMP + Diphosphate + GMP (R01230, EC 6.3.5.2). Catalysed by GMP synthase (glutamine-hydrolysing): guaA (BZ15_659). Alternatively: ATP + Xanthosine 5'-phosphate + L-Glutamine + H2O <=> AMP + Diphosphate + GMP + L-Glutamate (R01231, EC 6.3.5.2). Catalysed by GMP synthase (glutamine-hydrolysing): guaA.
(3) GMP <=> GDP. ATP + GMP <=> ADP + GDP (R00332, EC 2.7.4.8). Catalysed by guanylate kinase: gmk (BZ15_3528).
(4) GDP <=> GTP. ATP + GDP <=> ADP + GTP (R00330, EC 2.7.4.6). Catalysed by nucleoside-diphosphate kinase: ndk.

## Pyrimidine ribonucleotide biosynthesis, UMP => UDP/UTP,CDP/CTP (module M00052, complete in this genome)
(1) UMP <=> UDP. ATP + UMP <=> ADP + UDP (R00158, EC 2.7.4.22). Catalysed by uridylate kinase: pyrH (BZ15_2524).
(2) UDP <=> UTP. ATP + UDP <=> ADP + UTP (R00156, EC 2.7.4.6). Catalysed by nucleoside-diphosphate kinase: ndk.
(3) UTP => CTP. ATP + UTP + Ammonia <=> ADP + Orthophosphate + CTP (R00571, EC 6.3.4.2). Catalysed by CTP synthase: pyrG (BZ15_144). Alternatively: ATP + UTP + L-Glutamine + H2O <=> ADP + Orthophosphate + CTP + L-Glutamate (R00573, EC 6.3.4.2). Catalysed by CTP synthase: pyrG.
(4) CTP <=> CDP. ATP + CDP <=> ADP + CTP (R00570, EC 2.7.4.6). Catalysed by nucleoside-diphosphate kinase: ndk.

## Adenine ribonucleotide biosynthesis, IMP => ADP,ATP (module M00049, complete in this genome)
(1) IMP => N6-(1,2-Dicarboxyethyl)-AMP. GTP + IMP + L-Aspartate <=> GDP + Orthophosphate + N6-(1,2-Dicarboxyethyl)-AMP (R01135, EC 6.3.4.4). Catalysed by adenylosuccinate synthase: purA (BZ15_3193).
(2) N6-(1,2-Dicarboxyethyl)-AMP => AMP. N6-(1,2-Dicarboxyethyl)-AMP <=> Fumarate + AMP (R01083, EC 4.3.2.2). Catalysed by adenylosuccinate lyase: purB (BZ15_1915).
(3) AMP <=> ADP. ATP + AMP <=> 2 ADP (R00127, EC 2.7.4.3). Catalysed by adenylate kinase: adk (BZ15_409).
(4) ADP <=> ATP. ATP + NDP <=> ADP + Nucleoside triphosphate (R00331, EC 2.7.4.6). Catalysed by nucleoside-diphosphate kinase: ndk.

## Adenine ribonucleotide degradation, AMP => Urate (module M00958, partly present)
(1) AMP => IMP. Reaction R00181. No gene is listed for this step.
(2) IMP => Inosine. IMP + H2O <=> Inosine + Orthophosphate (R01126, EC 3.1.3.5, 3.1.3.-). Catalysed by 5'-nucleotidase: BZ15_909; 5'/3'-nucleotidase: surE (BZ15_165); 5'-nucleotidase / UDP-sugar diphosphatase: BZ15_435, BZ15_436; GMP/IMP 5'-nucleotidase: BZ15_3427.
(3) From the substrate of step 1: AMP => Adenosine. AMP + H2O <=> Adenosine + Orthophosphate (R00183, EC 3.1.3.5). Catalysed by 5'-nucleotidase: BZ15_909; 5'/3'-nucleotidase: surE; 5'-nucleotidase / UDP-sugar diphosphatase: BZ15_435, BZ15_436.
(4) Adenosine => Inosine. Adenosine + H2O <=> Inosine + Ammonia (R01560, EC 3.5.4.4). Catalysed by purine-nucleoside/S-methyl-5'-thioadenosine phosphorylase / adenosine deaminase: BZ15_253.
(5) Inosine <=> Hypoxanthine. Inosine + Orthophosphate <=> Hypoxanthine + alpha-D-Ribose 1-phosphate (R01863, EC 2.4.2.1). Catalysed by purine-nucleoside phosphorylase: xapA (BZ15_2386); purine-nucleoside phosphorylase: deoD (BZ15_3132); purine-nucleoside/S-methyl-5'-thioadenosine phosphorylase / adenosine deaminase: BZ15_253; purine/pyrimidine-nucleoside phosphorylase: BZ15_318.
(6) Hypoxanthine => Xanthine. Reaction R01768 or R01769. No gene is listed for this step.
(7) Xanthine => Urate. Reaction R02103 or R02107. No gene is listed for this step.

## Guanine ribonucleotide degradation, GMP => Urate (module M00959, partly present)
(1) GMP => Guanosine. GMP + H2O <=> Guanosine + Orthophosphate (R01227, EC 3.1.3.5, 3.1.3.-). Catalysed by 5'-nucleotidase: BZ15_909; 5'/3'-nucleotidase: surE; 5'-nucleotidase / UDP-sugar diphosphatase: BZ15_435, BZ15_436; GMP/IMP 5'-nucleotidase: BZ15_3427.
(2) Guanosine <=> Guanine. Guanosine + Orthophosphate <=> Guanine + alpha-D-Ribose 1-phosphate (R02147, EC 2.4.2.1). Catalysed by purine-nucleoside phosphorylase: xapA; purine-nucleoside phosphorylase: deoD; purine-nucleoside/S-methyl-5'-thioadenosine phosphorylase / adenosine deaminase: BZ15_253; purine/pyrimidine-nucleoside phosphorylase: BZ15_318.
(3) Guanine => Xanthine. Reaction R01676. No gene is listed for this step.
(4) Xanthine => Urate. Reaction R02103 or R02107. No gene is listed for this step.

## Further reactions
* AMP => Adenine. AMP + H2O <=> Adenine + D-Ribose 5-phosphate (R00182, EC 3.2.2.4). Catalysed by AMP nucleosidase: amn (BZ15_1237); pyrimidine/purine-5'-nucleotide nucleosidase: BZ15_2537.
* Adenine <=> AMP. AMP + Diphosphate <=> Adenine + 5-Phospho-alpha-D-ribose 1-diphosphate (R00190, EC 2.4.2.7). Catalysed by adenine phosphoribosyltransferase: BZ15_3687, apt (BZ15_404).
* Hypoxanthine => IMP. IMP + Diphosphate <=> Hypoxanthine + 5-Phospho-alpha-D-ribose 1-diphosphate (R01132, EC 2.4.2.8). Catalysed by hypoxanthine phosphoribosyltransferase: hpt (BZ15_114).
* GMP => IMP. IMP + Ammonia + NADP+ <=> GMP + NADPH + H+ (R01134, EC 1.7.1.7). Catalysed by GMP reductase: guaC (BZ15_94).
* dGTP => Deoxyguanosine. dGTP + H2O <=> Deoxyguanosine + Triphosphate (R01856, EC 3.1.5.1). Catalysed by dGTPase: dgt (BZ15_139).
* dGMP => Deoxyguanosine. dGMP + H2O <=> Deoxyguanosine + Orthophosphate (R01968, EC 3.1.3.5, 3.1.3.89). Catalysed by 5'-nucleotidase: BZ15_909; 5'/3'-nucleotidase: surE; 5'-deoxynucleotidase: BZ15_978; 5'-nucleotidase / UDP-sugar diphosphatase: BZ15_435, BZ15_436.
* Deoxyguanosine <=> Guanine. Deoxyguanosine + Orthophosphate <=> Guanine + 2-Deoxy-D-ribose 1-phosphate (R01969, EC 2.4.2.1). Catalysed by purine-nucleoside phosphorylase: xapA; purine-nucleoside phosphorylase: deoD.
* Guanine => GMP. GMP + Diphosphate <=> Guanine + 5-Phospho-alpha-D-ribose 1-diphosphate (R01229, EC 2.4.2.22, 2.4.2.8). Catalysed by hypoxanthine phosphoribosyltransferase: hpt; xanthine phosphoribosyltransferase: gpt (BZ15_308).
* dGMP <=> dGDP. ATP + dGMP <=> ADP + dGDP (R02090, EC 2.7.4.8). Catalysed by guanylate kinase: gmk.
* CMP => Cytosine. CMP + H2O <=> Cytosine + D-Ribose 5-phosphate (R00510, EC 3.2.2.10). Catalysed by pyrimidine/purine-5'-nucleotide nucleosidase: BZ15_2537.
* Cytosine => Uracil. Cytosine + H2O <=> Uracil + Ammonia (R00974, EC 3.5.4.1). Catalysed by cytosine/creatinine deaminase: BZ15_3406.
* Uracil => UMP. UMP + Diphosphate <=> Uracil + 5-Phospho-alpha-D-ribose 1-diphosphate (R00966, EC 2.4.2.9). Catalysed by uracil phosphoribosyltransferase: upp (BZ15_702).
* UMP => Uridine. UMP + H2O <=> Uridine + Orthophosphate (R00963, EC 3.1.3.5, 3.1.3.-). Catalysed by 5'-nucleotidase: BZ15_909; 5'/3'-nucleotidase: surE; pyrimidine 5'-nucleotidase: BZ15_1230; 5'-nucleotidase / UDP-sugar diphosphatase: BZ15_435, BZ15_436.
* Uridine => UMP. ATP + Uridine <=> ADP + UMP (R00964, EC 2.7.1.48). Catalysed by uridine kinase: udk (BZ15_2028).
* UMP => Uracil. UMP + H2O <=> Uracil + D-Ribose 5-phosphate (R12955, EC 3.2.2.10). Catalysed by pyrimidine/purine-5'-nucleotide nucleosidase: BZ15_2537.
* Uridine => UMP. GTP + Uridine <=> GDP + UMP (R00968, EC 2.7.1.48). Catalysed by uridine kinase: udk.
* Uridine <=> Uracil. Uridine + Orthophosphate <=> Uracil + alpha-D-Ribose 1-phosphate (R01876, EC 2.4.2.2, 2.4.2.3). Catalysed by uridine phosphorylase: udp (BZ15_3930); purine/pyrimidine-nucleoside phosphorylase: BZ15_318.
* CMP => Cytidine. CMP + H2O <=> Cytidine + Orthophosphate (R00511, EC 3.1.3.5, 3.1.3.-). Catalysed by 5'-nucleotidase: BZ15_909; 5'/3'-nucleotidase: surE; pyrimidine 5'-nucleotidase: BZ15_1230; 5'-nucleotidase / UDP-sugar diphosphatase: BZ15_435, BZ15_436.
* Cytidine => CMP. ATP + Cytidine <=> ADP + CMP (R00513, EC 2.7.1.48). Catalysed by uridine kinase: udk.
* CMP <=> CDP. ATP + CMP <=> ADP + CDP (R00512, EC 2.7.4.25). Catalysed by CMP/dCMP kinase: cmk (BZ15_2162).
* Cytidine => CMP. GTP + Cytidine <=> GDP + CMP (R00517, EC 2.7.1.48). Catalysed by uridine kinase: udk.
* Cytidine => Uridine. Cytidine + H2O <=> Uridine + Ammonia (R01878, EC 3.5.4.5). Catalysed by cytidine deaminase: cdd (BZ15_2041).
* Cytidine <=> Cytosine. Cytidine + Orthophosphate <=> Cytosine + alpha-D-Ribose 1-phosphate (R02296, EC 2.4.2.2). Catalysed by purine/pyrimidine-nucleoside phosphorylase: BZ15_318.
* dCTP => dCMP. dCTP + H2O <=> dCMP + Diphosphate (R01668, EC 3.6.1.65). Catalysed by (d)CTP diphosphatase: nudG (BZ15_1373).
* dUMP => dUDP. ATP + dUMP <=> ADP + dUDP (R02098, EC 2.7.4.9). Catalysed by dTMP kinase: tmk.
* dUMP => Deoxyuridine. dUMP + H2O <=> Deoxyuridine + Orthophosphate (R02102, EC 3.1.3.5, 3.1.3.89, 3.1.3.-). Catalysed by 5'-nucleotidase: BZ15_909; 5'/3'-nucleotidase: surE; 5'-deoxynucleotidase: BZ15_978; pyrimidine 5'-nucleotidase: BZ15_1230; 5'-nucleotidase / UDP-sugar diphosphatase: BZ15_435, BZ15_436.
* Deoxyuridine => dUMP. ATP + Deoxyuridine <=> ADP + dUMP (R02099, EC 2.7.1.21). Catalysed by thymidine kinase: BZ15_1362.
* dCMP => Deoxycytidine. dCMP + H2O <=> Deoxycytidine + Orthophosphate (R01664, EC 3.1.3.5, 3.1.3.89, 3.1.3.-). Catalysed by 5'-nucleotidase: BZ15_909; 5'/3'-nucleotidase: surE; 5'-deoxynucleotidase: BZ15_978; pyrimidine 5'-nucleotidase: BZ15_1230; 5'-nucleotidase / UDP-sugar diphosphatase: BZ15_435, BZ15_436.
* dCMP <=> dCDP. ATP + dCMP <=> ADP + dCDP (R01665, EC 2.7.4.25). Catalysed by CMP/dCMP kinase: cmk.
* Deoxycytidine => Deoxyuridine. Deoxycytidine + H2O <=> Deoxyuridine + Ammonia (R02485, EC 3.5.4.5). Catalysed by cytidine deaminase: cdd.
* dCTP => dUTP. dCTP + H2O <=> dUTP + Ammonia (R02325, EC 3.5.4.13). Catalysed by dCTP deaminase: dcd (BZ15_2027).
* dTMP => Thymidine. dTMP + H2O <=> Thymidine + Orthophosphate (R01569, EC 3.1.3.5, 3.1.3.89, 3.1.3.-). Catalysed by 5'-nucleotidase: BZ15_909; 5'/3'-nucleotidase: surE; 5'-deoxynucleotidase: BZ15_978; pyrimidine 5'-nucleotidase: BZ15_1230; 5'-nucleotidase / UDP-sugar diphosphatase: BZ15_435, BZ15_436.
* Thymidine => dTMP. ATP + Thymidine <=> ADP + dTMP (R01567, EC 2.7.1.21). Catalysed by thymidine kinase: BZ15_1362.
* dTMP => Thymine. dTMP + H2O <=> Thymine + 2-Deoxy-D-ribose 1-phosphate (R12956, EC 3.2.2.10). Catalysed by pyrimidine/purine-5'-nucleotide nucleosidase: BZ15_2537.
* Thymidine <=> Thymine. Thymidine + Orthophosphate <=> Thymine + 2-Deoxy-D-ribose 1-phosphate (R01570, EC 2.4.2.2, 2.4.2.4). Catalysed by thymidine phosphorylase: BZ15_3134, BZ15_3135; purine/pyrimidine-nucleoside phosphorylase: BZ15_318.
* dTTP => dTMP. dTTP + H2O <=> dTMP + Diphosphate (R11323, EC 3.6.1.9, 3.6.1.-). Catalysed by nucleoside triphosphate diphosphatase: mazG (BZ15_143); nucleoside triphosphate pyrophosphatase: maf (BZ15_4112).
* Inosine <=> IMP. ATP + Inosine <=> ADP + IMP (R01131, EC 2.7.1.73). Catalysed by inosine kinase: gsk (BZ15_432).
* Adenosine <=> Adenine. Adenosine + Orthophosphate <=> Adenine + alpha-D-Ribose 1-phosphate (R01561, EC 2.4.2.1). Catalysed by purine-nucleoside phosphorylase: xapA; purine-nucleoside phosphorylase: deoD; purine-nucleoside/S-methyl-5'-thioadenosine phosphorylase / adenosine deaminase: BZ15_253; purine/pyrimidine-nucleoside phosphorylase: BZ15_318.
* Xanthine => Xanthosine 5'-phosphate. Xanthosine 5'-phosphate + Diphosphate <=> Xanthine + 5-Phospho-alpha-D-ribose 1-diphosphate (R02142, EC 2.4.2.22, 2.4.2.8). Catalysed by hypoxanthine phosphoribosyltransferase: hpt; xanthine phosphoribosyltransferase: gpt.
* Xanthosine 5'-phosphate => Xanthosine. Xanthosine 5'-phosphate + H2O <=> Xanthosine + Orthophosphate (R02719, EC 3.1.3.5). Catalysed by 5'-nucleotidase: BZ15_909; 5'/3'-nucleotidase: surE; 5'-nucleotidase / UDP-sugar diphosphatase: BZ15_435, BZ15_436.
* Xanthosine <=> Xanthine. Xanthosine + Orthophosphate <=> Xanthine + alpha-D-Ribose 1-phosphate (R02297, EC 2.4.2.1). Catalysed by purine-nucleoside phosphorylase: xapA; purine-nucleoside phosphorylase: deoD; purine/pyrimidine-nucleoside phosphorylase: BZ15_318.
* ATP => AMP. ATP + H2O <=> AMP + Diphosphate (R00087, EC 3.6.1.9). Catalysed by nucleoside triphosphate diphosphatase: mazG.
* ATP => dATP. ATP + Formate <=> dATP + CO2 + H2O (R11634, EC 1.1.98.6). Catalysed by ribonucleoside-triphosphate reductase (formate): nrdD (BZ15_68).
* GTP => GMP. GTP + H2O <=> GMP + Diphosphate (R00426, EC 3.6.1.9). Catalysed by nucleoside triphosphate diphosphatase: mazG.
* GTP => dGTP. GTP + Formate <=> dGTP + CO2 + H2O (R11633, EC 1.1.98.6). Catalysed by ribonucleoside-triphosphate reductase (formate): nrdD.
* UTP => UMP. UTP + H2O <=> UMP + Diphosphate (R00662, EC 3.6.1.9, 3.6.1.-). Catalysed by nucleoside triphosphate diphosphatase: mazG; nucleoside triphosphate pyrophosphatase: maf; UTP pyrophosphatase: BZ15_2987.
* UTP => dUTP. UTP + Formate <=> dUTP + CO2 + H2O (R11635, EC 1.1.98.6). Catalysed by ribonucleoside-triphosphate reductase (formate): nrdD.
* CTP => CMP. CTP + H2O <=> CMP + Diphosphate (R00515, EC 3.6.1.65, 3.6.1.9, 3.6.1.-). Catalysed by nucleoside triphosphate diphosphatase: mazG; nucleoside triphosphate pyrophosphatase: maf; (d)CTP diphosphatase: nudG.
* CTP => dCTP. CTP + Formate <=> dCTP + CO2 + H2O (R11636, EC 1.1.98.6). Catalysed by ribonucleoside-triphosphate reductase (formate): nrdD.
* Guanosine <=> GMP. ATP + Guanosine <=> ADP + GMP (R01228, EC 2.7.1.73). Catalysed by inosine kinase: gsk.
* XTP => Xanthosine 5'-phosphate. XTP + H2O <=> Xanthosine 5'-phosphate + Diphosphate (R02720, EC 3.6.1.66). Catalysed by XTP/dITP diphosphohydrolase: rdgB (BZ15_2630).
* dIDP <=> dITP. ATP + dIDP <=> ADP + dITP (R03530, EC 2.7.4.6). Catalysed by nucleoside-diphosphate kinase: ndk.
* dITP => 2'-Deoxyinosine 5'-phosphate. dITP + H2O <=> 2'-Deoxyinosine 5'-phosphate + Diphosphate (R03531, EC 3.6.1.66). Catalysed by XTP/dITP diphosphohydrolase: rdgB.
* 2'-Deoxyinosine 5'-phosphate => Deoxyinosine. 2'-Deoxyinosine 5'-phosphate + H2O <=> Deoxyinosine + Orthophosphate (R12958, EC 3.1.3.5, 3.1.3.89). Catalysed by 5'-nucleotidase: BZ15_909; 5'/3'-nucleotidase: surE; 5'-deoxynucleotidase: BZ15_978; 5'-nucleotidase / UDP-sugar diphosphatase: BZ15_435, BZ15_436.
* Deoxyinosine <=> Hypoxanthine. Deoxyinosine + Orthophosphate <=> Hypoxanthine + 2-Deoxy-D-ribose 1-phosphate (R02748, EC 2.4.2.1). Catalysed by purine-nucleoside phosphorylase: xapA; purine-nucleoside phosphorylase: deoD.
* XTP => XDP. XTP + H2O <=> XDP + Orthophosphate (R12589, EC 3.6.1.73). Catalysed by inosine/xanthosine triphosphatase: BZ15_3119.
* ITP => IDP. ITP + H2O <=> IDP + Orthophosphate (R00719, EC 3.6.1.73). Catalysed by inosine/xanthosine triphosphatase: BZ15_3119.
* IDP <=> ITP. ATP + IDP <=> ADP + ITP (R00722, EC 2.7.4.6). Catalysed by nucleoside-diphosphate kinase: ndk.
* dAMP <=> dADP. ATP + dAMP <=> ADP + dADP (R01547, EC 2.7.4.3). Catalysed by adenylate kinase: adk.
* dAMP => Deoxyadenosine. dAMP + H2O <=> Deoxyadenosine + Orthophosphate (R02088, EC 3.1.3.5, 3.1.3.89). Catalysed by 5'-nucleotidase: BZ15_909; 5'/3'-nucleotidase: surE; 5'-deoxynucleotidase: BZ15_978; 5'-nucleotidase / UDP-sugar diphosphatase: BZ15_435, BZ15_436.
* Deoxyadenosine <=> Adenine. Deoxyadenosine + Orthophosphate <=> Adenine + 2-Deoxy-D-ribose 1-phosphate (R02557, EC 2.4.2.1). Catalysed by purine-nucleoside phosphorylase: xapA; purine-nucleoside phosphorylase: deoD.

## Modules complete in this genome
* Adenine ribonucleotide biosynthesis, IMP => ADP,ATP (M00049)
* Guanine ribonucleotide biosynthesis, IMP => GDP,GTP (M00050)
* Pyrimidine ribonucleotide biosynthesis, UMP => UDP/UTP,CDP/CTP (M00052)
* Deoxyribonucleotide biosynthesis, ADP/GDP/CDP/UDP => dATP/dGTP/dCTP/dUTP (M00053)
* Pyrimidine deoxyribonucleotide biosynthesis, UDP => dTTP (M00938)
